Stanieria-Cyanosphaera (paromita98/RECONSTRUCTION-OF-GENOME-SCALE-METABOLIC-MODEL): heme b biosynthesis I (aerobic)
Organism: Stanieria cyanosphaera
7 reactions and 3 genes.

reaction | equation | compartment | EC | gene rule | PMID
rxn02288_c0: Uroporphyrinogen-III carboxy-lyase | 4 H+ + UroporphyrinogenIII => 4 CO2 + CoproporphyrinogenIII | cytosol | 4.1.1.37 | NC_019748_1_2074116_2073103 | -
rxn02303_c0: Coproporphyrinogen:oxygen oxidoreductase(decarboxylating) | 2 H+ + O2 + CoproporphyrinogenIII => 2 H2O + 2 CO2 + ProtoporphyrinogenIX | cytosol | 1.3.3.3 | NC_019748_1_4391454_4390468 | -
rxn02304_c0: Protoporphyrinogen-IX:oxygen oxidoreductase | 3 O2 + 2 ProtoporphyrinogenIX => 6 H2O + 2 Protoporphyrin | cytosol | 1.3.3.4 | NC_019748_1_3733270_3732713 | -
rxn09179_c0: protoporphyrinogen oxidase (aerobic) | 1.5 O2 + ProtoporphyrinogenIX => 3 H2O + Protoporphyrin | cytosol | 1.3.3.4 | NC_019748_1_3733270_3732713 | -
rxn09180_c0: protoporphyrinogen oxidase (anaerobic) | 3 Fumarate + ProtoporphyrinogenIX => 3 Succinate + Protoporphyrin | cytosol | 1.3.3.4 | NC_019748_1_3733270_3732713 | -
rxn12220_c0: coproporphyrinogen oxidase | 2 H+ + 2 O2 + CoproporphyrinogenIII => 2 CO2 + 2 H2O2 + ProtoporphyrinogenIX | cytosol | 1.3.3.3 | NC_019748_1_4391454_4390468 | -
rxn03384_c0: Uroporphyrinogen I carboxy-lyase | 4 H+ + UroporphyrinogenI => 4 CO2 + CoproporphyrinogenI | cytosol | 4.1.1.37 | NC_019748_1_2074116_2073103 | -